One subsystem of iMsOB3b (ensakz/gem_methylosinus_trichosporium), a genome-scale metabolic model of an organism or community that the file does not name: 87 reactions and 78 genes.
The model file names no subsystems; reactions are grouped by the subsystem or pathway that their identifiers have in BiGG, VMH, KEGG or MetaCyc, so a group may be only a fragment of its pathway.

1. precorrin 2 dehydrogenase, EC 1.3.1.76
   precorrin_2 + NAD <-> H + NADH + sirohydrochlorin  (cytoplasm)
   Genes: CQW49_RS21270

2. sirohydrochlorin ferrochelatase, EC 4.99.1.4
   Fe2 + sirohydrochlorin <-> 3 H + siroheme  (cytoplasm)
   Genes: CQW49_RS21270

3. 3 4 dihydroxy 2 butanone 4 phoshate synthase, EC 4.1.99.12
   D ribulose 5 phosphate -> L 3 4 dihydroxybutan 2 one 4 phosphate + formate + H  (cytoplasm)
   Genes: CQW49_RS18150

4. 6 7 dimethyl 8 ribityllumazine synthase, EC 2.5.1.78, 2.5.1.9
   5 amino 6 ribitylamino 2 4 1H 3H pyrimidinedione + L 3 4 dihydroxybutan 2 one 4 phosphate -> 6 7 dimethyl 8 1 D ribityl lumazine + 2 H2O + phosphate  (cytoplasm)
   Genes: CQW49_RS19565 and CQW49_RS19570

5. riboflavin synthase, EC 2.5.1.9
   2 6 7 dimethyl 8 1 D ribityl lumazine -> 5 amino 6 ribitylamino 2 4 1H 3H pyrimidinedione + riboflavin  (cytoplasm)
   Genes: CQW49_RS19565 and CQW49_RS19570

6. riboflavin kinase, EC 2.7.1.26
   ATP + riboflavin -> ADP + FMN + H  (cytoplasm)
   Genes: CQW49_RS12645

7. NADPH dependent FMN reductase, EC 1.5.1.-, 1.5.1.38, 1.5.1.39
   FMNH2 + NADP <-> FMN + H + NADPH  (cytoplasm)
   Genes: META2_0363 or META1_1214 or META1_4236 or (META1_2232 and META1_2233) or META1_3632 or META1_2380

8. FMN adenylyltransferase, EC 2.7.7.2
   ATP + FMN + H -> FAD + diphosphate  (cytoplasm)
   Genes: CQW49_RS12645

9. GTP cyclohydrolase I, EC 3.5.4.16
   GTP + H2O <-> 7 8 dihydroneopterin triphosphate + formate  (cytoplasm)
   Genes: CQW49_RS20185 or CQW49_RS16320

10. dihydroneopterin triphosphate pyrophosphohydrolase, EC 3.6.1.67
   7 8 dihydroneopterin triphosphate + H2O -> dihydroneopterin_phosphate + H + diphosphate  (cytoplasm)

11. dihydroneopterin monophosphate dephosphorylase, EC 3.6.1, 3.6.1.-
   dihydroneopterin_phosphate + H2O <-> 7 8 dihydro D neopterin + phosphate  (cytoplasm)

12. NH3 dependent NAD    synthetase, EC 6.3.1.5, 6.3.5.1
   AMP + H + NAD + diphosphate -> ATP + nicotinate adenine dinucleotide + NH3  (cytoplasm)
   Genes: CQW49_RS00090

13. 2 amino 4 hydroxy 6 hydroxymethyldihydropteridine pyrophosphokinase, EC 2.7.6.3
   6 hydroxymethyl 7 8 dihydropterin + ATP -> 6 hydroxymethyl dihydropterin diphosphate + AMP + H  (cytoplasm)
   Genes: CQW49_RS10290

14. dihydropteroate synthase, EC 2.5.1.15
   p_aminobenzoate + 6 hydroxymethyl dihydropterin diphosphate -> 7 8 dihydropteroate + diphosphate  (cytoplasm)
   Genes: CQW49_RS10295

15. dihydrofolate synthetase 1, EC 6.3.2.12, 6.3.2.17
   ATP + 7 8 dihydropteroate + L_glutamate -> ADP + 7 8 dihydrofolate + H + phosphate  (cytoplasm)
   Genes: CQW49_RS15465

16. dihydrofolate reductase, EC 1.5.1.3
   7 8 dihydrofolate + H + NADPH <-> NADP + tetrahydrofolate  (cytoplasm)
   Genes: CQW49_RS20360

17. 3 methyl 2 oxobutanoate hydroxymethyltransferase, EC 2.1.2.11
   3 methyl 2 oxobutanoate + H2O + 5 10 methylenetetrahydrofolate <-> 2_dehydropantoate + tetrahydrofolate  (cytoplasm)
   Genes: CQW49_RS13560

18. 2 dehydropantoate 2 reductase, EC 1.1.1.169
   2_dehydropantoate + H + NADPH -> NADP + L_pantoate  (cytoplasm)
   Genes: CQW49_01170

19. pantothenate synthetase, EC 6.3.2.1
   b_alanine + ATP + L_pantoate -> AMP + H + R pantothenate + diphosphate  (cytoplasm)
   Genes: CQW49_RS04625

20. pantothenate kinase, EC 2.7.1.33
   ATP + R pantothenate -> D 4 phosphopantothenate + ADP + H  (cytoplasm)
   Genes: CQW49_RS07650

21. phosphopantothenoylcysteine synthetase, EC 6.3.2.5
   D 4 phosphopantothenate + CTP + L_cysteine -> R 4 phosphopantothenoyl L cysteine + CMP + H + diphosphate  (cytoplasm)
   Genes: CQW49_RS21310

22. phosphopantothenoylcysteine decarboxylase, EC 4.1.1.36
   R 4 phosphopantothenoyl L cysteine + H -> CO2 + 4 phosphopantetheine  (cytoplasm)
   Genes: CQW49_RS21310

23. GTP cyclohydrolase II, EC 3.5.4.25
   GTP + 3 H2O -> 2 5 diamino 6 ribosylamino 4 3H pyrimidinone 5 phosphate + formate + 3 H + diphosphate  (cytoplasm)
   Genes: CQW49_RS18150

24. diaminohydroxyphosphoribosylaminopyrimidine deaminase, EC 3.5.4.26
   2 5 diamino 6 ribosylamino 4 3H pyrimidinone 5 phosphate + H2O + H -> 5 amino 6 5 phosphoribosylamino uracil + NH3  (cytoplasm)
   Genes: CQW49_RS19575

25. 5 amino 6  5 phosphoribosylamino uracil reductase, EC 1.1.1.193
   5 amino 6 5 phosphoribosylamino uracil + H + NADPH -> 5 amino 6 ribitylamino 2 4 1H 3H pyrimidinedione 5 phosphate + NADP  (cytoplasm)
   Genes: CQW49_RS19575

26. pyrimidine phosphatase, EC 3.1.3.-, 3.1.3.104
   5 amino 6 ribitylamino 2 4 1H 3H pyrimidinedione 5 phosphate + H2O -> 5 amino 6 ribitylamino 2 4 1H 3H pyrimidinedione + phosphate  (cytoplasm)

27. molybdopterin guanine dinucleotide synthase
   GTP + H + molybdenum_cofactor <-> molybdopterin guanine dinucleotide + diphosphate  (cytoplasm)
   Genes: CQW49_RS12195 or CQW49_00915

28. holo  acyl carrier protein  synthase, EC 2.7.8.7
   apo acyl carrier protein + CoA <-> acyl carrier protein + H + adenosine 3 5 bisphosphate  (cytoplasm)
   Genes: CQW49_RS13470

29. NAD kinase, EC 2.7.1.23
   ATP + NAD -> ADP + H + NADP  (cytoplasm)
   Genes: CQW49_RS09075

30. aspartate 1 decarboxylase, EC 4.1.1.11, 4.1.1.15
   L_aspartate + H -> b_alanine + CO2  (cytoplasm)

31. cobalamin adenosyltransferase, EC 2.5.1.17
   ATP + cob I alamin + H -> coenzyme_B12 + triphosphate  (cytoplasm)
   Genes: CQW49_RS17910

32. dephospho CoA kinase, EC 2.7.1.24
   ATP + dephospho_CoA -> ADP + CoA + H  (cytoplasm)
   Genes: CQW49_RS12830

33. L aspartate oxidase, EC 1.4.3.16
   L_aspartate + O2 -> H2O2 + H + a_iminosuccinate  (cytoplasm)
   Genes: CQW49_RS10335

34. quinolinate synthetase, EC 2.5.1.72
   glycerone_phosphate + a_iminosuccinate -> 2 H2O + phosphate + quinolinate  (cytoplasm)
   Genes: CQW49_RS10345

35. quinolinate phosphoribosyltransferase, EC 2.4.2.19
   2 H + 5 phosphoribosyl 1 pyrophosphate + quinolinate -> CO2 + nicotinate_mononucleotide + diphosphate  (cytoplasm)
   Genes: CQW49_RS10330

36. nicotinate nucleotide  dimethylbenzimidazole phosphoribosyltransferase, EC 2.4.2.21
   dimethylbenzimidazole + nicotinate_mononucleotide -> a ribazole 5 P + H + nicotinate  (cytoplasm)
   Genes: CQW49_RS02445

37. cobalamin 5  phosphate synthase
   a ribazole 5 P + adenosylcobinamide_GDP -> adenosylcobalamin 5 phosphate + GMP + H  (cytoplasm)
   Genes: CQW49_RS08885

38. a ribazole 5  phosphate phosphatase, EC 3.1.3.73
   a ribazole 5 P + H2O -> phosphate + a_ribazole  (cytoplasm)

39. erythrose 4 phosphate dehydrogenase, EC 1.2.1.72
   D erythrose 4 phosphate + H2O + NAD <-> erythronate 4 phosphate + 2 H + NADH  (cytoplasm)

40. erythronate 4 phosphate dehydrogenase, EC 1.1.1.290
   erythronate 4 phosphate + NAD <-> H + NADH + 2 oxo 3 hydroxy 4 phosphobutanoate  (cytoplasm)

41. phosphohydroxythreonine aminotransferase, EC 2.6.1.52
   L_glutamate + 2 oxo 3 hydroxy 4 phosphobutanoate <-> 2_oxoglutarate + 4 phosphonooxy threonine  (cytoplasm)
   Genes: CQW49_RS10870

42. porphobilinogen synthase, EC 4.2.1.24
   2 5_aminolevulinate <-> 2 H2O + H + porphobilinogen  (cytoplasm)
   Genes: CQW49_RS01135

43. porphobilinogen deaminase, EC 2.5.1.61, 4.3.1.8
   H2O + 4 porphobilinogen -> hydroxymethylbilane + 4 NH3  (cytoplasm)
   Genes: CQW49_RS06525

44. uroporphyrinogen III synthase, EC 4.2.1.75
   hydroxymethylbilane <-> H2O + uroporphyrinogen_III  (cytoplasm)
   Genes: CQW49_RS06520

45. uroporphyrin III C methyltransferase 1, EC 2.1.1.107
   S adenosyl L methionine + uroporphyrinogen_III <-> S adenosyl L homocysteine + H + precorrin_1  (cytoplasm)
   Genes: CQW49_RS21270

46. uroporphyrinogen decarboxylase, EC 4.1.1.37
   4 H + uroporphyrinogen_III -> 4 CO2 + coproporphyrinogen_III  (cytoplasm)
   Genes: CQW49_RS12820

47. coproporphyrinogen III oxidase, EC 1.3.3.3
   coproporphyrinogen_III + O2 -> 2 CO2 + 2 H2O + 4 H + Protoporphyrinogen_IX  (cytoplasm)
   Genes: META1_0498

48. protoporphyrinogen IX oxidase, EC 1.3.3.4
   1.5 O2 + Protoporphyrinogen_IX -> 3 H2O + protoporphyrin_IX  (cytoplasm)

49. ferrochelatase, EC 4.99.1.1
   Fe2 + protoporphyrin_IX <-> 2 H + protoheme_IX  (cytoplasm)
   Genes: CQW49_RS13565

50. heme O synthase, EC 2.5.1.-
   all trans farnesyl diphosphate + H2O + protoheme_IX <-> heme_o + diphosphate  (cytoplasm)
   Genes: CQW49_RS10060

51. Oxygen Independent coproporphyrinogen-III oxidase, EC 1.3.98.3, 1.3.99.22
   2 S adenosyl L methionine + coproporphyrinogen_III -> 2 CO2 + 2 5'-deoxyadenosine + 2 L-methionine zwitterion + Protoporphyrinogen_IX  (cytoplasm)
   Genes: MCA0115

52. 2 octaprenyl 6 hydroxyphenol methylase, EC 2.1.1.222
   2 octaprenyl 6 hydroxyphenol + S adenosyl L methionine -> 2 octaprenyl 6 methoxyphenol + S adenosyl L homocysteine + H  (cytoplasm)
   Genes: CQW49_RS02240

53. hydroxymethylpyrimidine kinase, EC 2.7.1.49
   hydroxymethylpyrimidine + ATP <-> hydroxymethylpyrimidine_phosphate + ADP + H  (cytoplasm)
   Genes: CQW49_RS13145

54. phosphohydroxymethylpyrimidine kinase, EC 2.7.4.7
   hydroxymethylpyrimidine_phosphate + ATP -> 4 amino 5 hydroxymethyl 2 methylpyrimidine pyrophosphate + ADP  (cytoplasm)
   Genes: CQW49_RS13145

55. thiamine phosphate synthase, EC 2.5.1.3
   4 amino 5 hydroxymethyl 2 methylpyrimidine pyrophosphate + 4 methyl 5 b hydroxyethyl thiazole phosphate + H -> diphosphate + thiamine_phosphate  (cytoplasm)
   Genes: CQW49_RS14290

56. glutathione reductase, EC 1.8.1.7
   glutathione_disulfide + H + NADPH -> 2 glutathione + NADP  (cytoplasm)
   Genes: CQW49_RS14285

57. Glutathione hydralase (periplasmic), EC 3.4.19, 3.4.19.13
   glutathione + H2O -> L-cysteinylglycine + L-glutamate  (cytoplasm)
   Genes: MCA2148

58. adenosyl cobyric acid synthase, EC 6.3.5.10
   adenosyl cobyrinate a c diamide + 4 ATP + 4 L_glutamine + 4 H2O -> adenosyl_cobyrate + 4 ADP + 4 L_glutamate + 4 H + 4 phosphate  (cytoplasm)
   Genes: CQW49_RS02450

59. glutamyl tRNA synthetase, EC 6.1.1, 6.1.1.17, 6.1.1.24
   ATP + L_glutamate + tRNA Glu -> AMP + L glutamyl tRNA Glu + diphosphate  (cytoplasm)
   Genes: CQW49_RS09935 or CQW49_RS09030 or CQW49_RS04755

60. gamma glutamylcysteine synthetase, EC 6.3.2.2
   ATP + L_cysteine + L_glutamate -> ADP + gamma L glutamyl L cysteine + H + phosphate  (cytoplasm)
   Genes: CQW49_RS17600

61. glutathione synthetase, EC 6.3.2.3
   ATP + gamma L glutamyl L cysteine + glycine -> ADP + glutathione + H + phosphate  (cytoplasm)
   Genes: CQW49_RS19450

62. aminodeoxychorismate synthase, EC 2.6.1.85
   chorismate + L_glutamine <-> 4 amino 4 deoxychorismate + L_glutamate  (cytoplasm)
   Genes: META1_4284 and META1_4283

63. aminodeoxychorismate lyase, EC 4.1.3.38
   4 amino 4 deoxychorismate <-> p_aminobenzoate + H + pyruvate  (cytoplasm)

64. 1 deoxy D xylulose 5 phosphate synthase, EC 2.2.1.7
   D glyceraldehyde 3 phosphate + H + pyruvate -> CO2 + 1 deoxy D xylulose 5 phosphate  (cytoplasm)
   Genes: CQW49_RS09240

65. 1 deoxy D xylulose 5 phosphate reductoisomerase, EC 1.1.1.267
   1 deoxy D xylulose 5 phosphate + H + NADPH <-> 2 C methyl D erythritol 4 phosphate + NADP  (cytoplasm)
   Genes: CQW49_RS00455

66. 4 diphosphocytidyl 2C  methyl D erythritol synthase, EC 2.7.7.60
   2 C methyl D erythritol 4 phosphate + CTP + H <-> 4 cytidine 5 diphospho 2 C methyl D erythritol + diphosphate  (cytoplasm)
   Genes: CQW49_RS01680

67. 4 diphosphocytidyl 2 C methyl D erythritol kinase, EC 2.7.1.148
   4 cytidine 5 diphospho 2 C methyl D erythritol + ATP -> 2 phospho 4 cytidine 5 diphospho 2 C methyl D erythritol + ADP + H  (cytoplasm)
   Genes: CQW49_RS19185

68. 2C methyl D erythritol 2 4 cyclodiphosphate synthase, EC 4.6.1.12
   2 phospho 4 cytidine 5 diphospho 2 C methyl D erythritol <-> 2 C methyl D erythritol 2 4 cyclodiphosphate + CMP  (cytoplasm)
   Genes: CQW49_RS01680

69. cob I alamin adenosyltransferase, EC 2.5.1.17
   ATP + cobinamide + H -> adenosylcobinamide + triphosphate  (cytoplasm)
   Genes: CQW49_RS17910 or CQW49_RS06580

70. cobinamide kinase, EC 2.7.1.156
   adenosylcobinamide + ATP <-> adenosyl cobinamide phosphate + ADP + H  (cytoplasm)
   Genes: CQW49_RS02465

71. cobinamide phosphate guanylyltransferase, EC 2.7.7.62
   adenosyl cobinamide phosphate + GTP + H <-> adenosylcobinamide_GDP + diphosphate  (cytoplasm)
   Genes: CQW49_RS02465

72. 2 octaprenyl 6 methoxy 1 4 benzoquinone methylase, EC 2.1.1.201
   2 octaprenyl 6 methoxy 1 4 benzoquinol + S adenosyl L methionine -> 2 octaprenyl 3 methyl 6 methoxy 1 4 benzoquinol + S adenosyl L homocysteine + H  (cytoplasm)
   Genes: CQW49_RS18490

73. chorismate lyase, EC 4.1.3.40
   chorismate -> 4_hydroxybenzoate + pyruvate  (cytoplasm)

74. 4 hydroxybenzoate octaprenyltransferase, EC 2.5.1.39
   4_hydroxybenzoate + all trans octaprenyl diphosphate -> 3 octaprenyl 4 hydroxybenzoate + diphosphate  (cytoplasm)
   Genes: CQW49_RS17635

75. 3 octaprenyl 4 hydroxybenzoate carboxy lyase, EC 4.1.1.98
   3 octaprenyl 4 hydroxybenzoate + H -> 2_octaprenylphenol + CO2  (cytoplasm)

76. 7 keto 8 aminopelargonic acid synthetase, EC 2.3.1.47
   L_alanine + H + 6 carboxyhexanoyl CoA -> 7 keto 8 aminopelargonate + CO2 + CoA  (cytoplasm)
   Genes: CQW49_RS01860

77. 7 8 diaminopelargonic acid synthetase, EC 2.6.1.62
   7 keto 8 aminopelargonate + S adenosyl L methionine -> S adenosyl 4 methylthio 2 oxobutanoate + 7 8 diaminopelargonate  (cytoplasm)
   Genes: CQW49_RS01850

78. geranyl diphosphate synthase, EC 2.5.1.1
   dimethylallyl_diphosphate + isopentenyl_diphosphate -> geranyl_diphosphate + diphosphate  (cytoplasm)
   Genes: CQW49_RS16555

79. farnesyl diphosphate synthase, EC 2.5.1.10
   geranyl_diphosphate + isopentenyl_diphosphate -> all trans farnesyl diphosphate + diphosphate  (cytoplasm)
   Genes: CQW49_RS16555

80. S  adenosylmethionine 2 DMK methyltransferase
   demethylmenaquinone_8 + S adenosyl L methionine -> S adenosyl L homocysteine + H + menaquinone_8  (cytoplasm)
   Genes: CQW49_RS18490

81. molybdopterin synthase sulfurylase
   2 sulfurated molybdopterin synthase + precursor_Z -> 2 molybdopterin_synthase + molybdopterin  (cytoplasm)
   Genes: CQW49_RS16100 or (CQW49_RS03710 and CQW49_RS03715)

82. molybdopterin adenylyltransferase, EC 2.7.7.75
   ATP + H + molybdopterin -> molybdopterin_AMP + diphosphate  (cytoplasm)

83. 7-cyano-7-carbaguanine synthase, EC 6.3.4.20
   ADP + H2O + H + phosphate + 7-cyano-7-deazaguanine -> ATP + 7-deaza-7-carboxyguanine + NH3  (cytoplasm)
   Genes: MCA1233

84. Lipoyl(octanoyl) transferase
   H + octanoyl acyl carrier protein -> acyl carrier protein + Octanoate (protein bound)  (cytoplasm)
   Genes: MCA0109

85. Lipoate synthase
   [4Fe-4S] iron-sulfur cluster + 2 S adenosyl L methionine + H + NAD + Octanoate (protein bound) -> [2Fe-2S] iron-sulfur cluster + 2 5'-deoxyadenosine + 2 Fe2 + Lipoate (protein bound) + 2 L-methionine zwitterion + NADH  (cytoplasm)
   Genes: MCA0110

86. SUF Cysteine desulfuration
   L-cysteine zwitterion + SufSE sulfur acceptor complex -> L-alanine zwitterion + SufSE with bound sulfur  (cytoplasm)
   Genes: b1679 and MCA0989

87. Molybdopterin cytidine dinucleotide synthase
   CTP + H + molybdenum_cofactor -> Molybdopterin cytosine dinucleotide + diphosphate  (cytoplasm)
   Genes: b2877

Subsystem: Cofactor and Prosthetic Group Biosynthesis